One subsystem of GCA_002925905.1 (dienerlab/2026_strain_course), a genome-scale metabolic model of an organism or community that the file does not name: 5 reactions and 5 genes.

reaction | equation | compartment | EC | gene rule | PMID
Carbon-dioxide:ammonia ligase (ADP-forming,carbamate-phosphorylating) | H2O + CO2 + NH3 + 2 ATP => Phosphate + 3 H+ + 2 ADP + Carbamoylphosphate | cytosol | 6.3.4.16 | PRDB01000001_1_1001 | -
Carbamoyl-phosphate:L-ornithine carbamoyltransferase | Carbamoylphosphate + Ornithine => Phosphate + H+ + Citrulline | cytosol | 2.1.3.3 | PRDB01000001_1_748 | -
L-Citrulline:L-aspartate ligase (AMP-forming) | ATP + L-Aspartate + Citrulline => PPi + 2 H+ + AMP + L-Argininosuccinate | cytosol | 6.3.4.5 | PRDB01000004_1_222 | -
2-(Nomega-L-arginino)succinate arginine-lyase (fumarate-forming) | L-Argininosuccinate <=> Fumarate + L-Arginine | cytosol | 4.3.2.1 | PRDB01000001_1_367 | -
rxn07456 | NH3 + 2 ATP + H2CO3 => Phosphate + 2 H+ + 2 ADP + Carbamoylphosphate | cytosol | 6.3.5.5 | PRDB01000001_1_1000 and PRDB01000001_1_1001 | -

Genes: PRDB01000001_1_1001, PRDB01000001_1_367, PRDB01000001_1_748, PRDB01000004_1_222, PRDB01000001_1_1000

Subsystem: urea cycle